bin_015 (David-Lee86/min-com-choc): guanosine nucleotides degradation III
Organism: an organism or community that the file does not name
4 reactions and 8 genes.

- GMP + H2O -> guanosine + phosphate in the cytosol. Guanosine 5'-monophosphate phosphohydrolase, no gene assigned.
- guanosine + phosphate <-> guanine + α-D-ribose-1-phosphate in the cytosol. guanosine:orthophosphate ribosyltransferase, no gene assigned.
- H+ + H2O + guanine -> ammonium + xanthine in the cytosol. Guanine aminohydrolase, encoded by (bin_015_contig19_15084_16232_-) or (bin_015_contig8_13800_14270_-) or (bin_015_contig19_16246_16431_-).
- xanthine + NAD+ + H2O <-> urate + NADH + H+ in the cytosol. xanthine:NAD+ oxidoreductase, encoded by (bin_015_contig19_22232_23146_+) or (bin_015_contig19_23369_23737_+) or (bin_015_contig19_23730_24248_+) or (bin_015_contig19_24380_24979_+) or (bin_015_contig19_25479_26129_+).

Genes: bin_015_contig19_22232_23146_+, bin_015_contig19_23369_23737_+, bin_015_contig19_23730_24248_+, bin_015_contig19_24380_24979_+, bin_015_contig19_25479_26129_+, bin_015_contig19_15084_16232_-, bin_015_contig8_13800_14270_-, bin_015_contig19_16246_16431_-